Cardiolipin Biosynthesis CL(18:2(9Z,12Z)/22:6(4Z,7Z,10Z,13Z,16Z,19Z)/22:5(7Z,10Z,13Z,16Z,19Z)/14:0) (SMP0659369)

Organism: Rattus norvegicus
Category: Metabolite Pathway / Metabolic

Description:
Cardiolipin (CL) is an important component of the inner mitochondrial membrane where it constitutes about 20% of the total lipid composition. It is essential for the optimal function of numerous enzymes that are involved in mitochondrial energy metabolism (Wikipedia). Cardiolipin biosynthesis occurs mainly in the mitochondria, but there also exists an alternative synthesis route for CDP-diacylglycerol that takes place in the endoplasmic reticulum. This second route may supplement this pathway. All membrane-localized enzymes are coloured dark green in the image. First, dihydroxyacetone phosphate (or glycerone phosphate) from glycolysis is used by the cytosolic enzyme glycerol-3-phosphate dehydrogenase [NAD(+)] to synthesize sn-glycerol 3-phosphate. Second, the mitochondrial outer membrane enzyme glycerol-3-phosphate acyltransferase esterifies an acyl-group to the sn-1 position of sn-glycerol 3-phosphate to form 1-acyl-sn-glycerol 3-phosphate (lysophosphatidic acid or LPA). Third, the enzyme 1-acyl-sn-glycerol-3-phosphate acyltransferase converts LPA into phosphatidic acid (PA or 1,2-diacyl-sn-glycerol 3-phosphate) by esterifying an acyl-group to the sn-2 position of the glycerol backbone. PA is then transferred to the inner mitochondrial membrane to continue cardiolipin synthesis. Fourth, magnesium-dependent phosphatidate cytidylyltransferase catalyzes the conversion of PA into CDP-diacylglycerol. Fifth, CDP-diacylglycerol--glycerol-3-phosphate 3-phosphatidyltransferase synthesizes phosphatidylglycerophosphate (PGP). Sixth, phosphatidylglycerophosphatase and protein-tyrosine phosphatase dephosphorylates PGP to form phosphatidylglycerol (PG). Last, cardiolipin synthase catalyzes the synthesis of cardiolipin by transferring a phosphatidyl group from a second CDP-diacylglycerol to PG. It requires a divalent metal cation cofactor.

References:
PMID 15057822, PMID 22673903, PMID 15489334, PMID 15632090